Tryptophan metabolism in Homo sapiens
Subsystem of Generic genome-scale metabolic model of Homo sapiens (QuantitativeBiology/ai-hackathon-humangem), a genome-scale metabolic model of Homo sapiens. It holds 17 reactions and 21 genes.

1. Kynurenine-Oxoglutarate Transaminase (MAR02765), EC 2.6.1.7
   AKG + kynurenine => 4-hydroxy-2-quinolinecarboxylic acid + glutamate + H2O  (mitochondria)
   Genes: AADAT or KYAT3
   Evidence: PMID 10756023
   Rhea 65561, 65560; KEGG R12688; MetaNetX MNXR162453

2. Kynurenine-Oxoglutarate Transaminase (MAR03048), EC 2.6.1.7
   3-hydroxy-L-kynurenine + AKG <=> glutamate + H2O + xanthurenate  (mitochondria)
   Genes: AADAT
   Evidence: PMID 10559215, 8908429
   Rhea 65884; MetaNetX MNXR162468

3. Alcohol Dehydrogenase (MAR02858), EC 1.1.1.1
   5-hydroxytryptophol + NADP+ <=> 5-hydroxyindoleacetaldehyde + H+ + NADPH  (mitochondria)
   Genes: ADHFE1
   Evidence: PMID 10336614
   MetaNetX MNXR103537

4. 5-Hydroxyindoleacetaldehyde:NAD+ Oxidoreductase, Mitochondrial (MAR00051), EC 1.2.1.88
   5-hydroxyindoleacetaldehyde + H2O + NAD+ => 5-hydroxyindoleacetate + 2 H+ + NADH  (mitochondria)
   Genes: ALDH2 or ALDH1B1
   Evidence: PMID 11306106
   Rhea 31215; KEGG R04903; MetaNetX MNXR149018

5. tryptase (melatonin) (MAR03119), EC 3.4.21.59
   H2O + melatonin <=> 6-hydroxymelatonin + 2 H+  (cytosol)
   Evidence: PMID 12044950
   MetaNetX MNXR103669

6. glutathione transferase (melatonin) (MAR03120), EC 2.5.1.18
   4 H+ + 3 melatonin + 4 O2- => 3 formyl-N-acetyl-5-methoxykynurenamine + 2 H2O  (cytosol)
   Evidence: PMID 12044950
   MetaNetX MNXR103673

7. Glutathione Transferase (MAR03124), EC 2.5.1.18
   3-hydroxykynurenine-O-beta-D-glucoside + GSH <=> glutathionyl-3-hydroxykynurenine glucoside + H2O  (mitochondria)
   Genes: MGST1 or GSTZ1 or GSTK1
   Evidence: PMID 10409626
   MetaNetX MNXR143337

8. (S)-3-hydroxybutanoyl-CoA hydro-lyase (MAR03164), EC 4.2.1.17
   crotonyl-CoA + H2O => (S)-3-hydroxybutyryl-CoA  (mitochondria)
   Genes: ECHS1
   Evidence: PMID 1735445, 8012501, 8188243, 13295248
   Rhea 26558; KEGG R03026; MetaNetX MNXR198710

9. (S)-3-Hydroxybutanoyl-CoA:NAD+ oxidoreductase (MAR03166), EC 1.1.1.35, 1.1.1.211
   (S)-3-hydroxybutyryl-CoA + NAD+ => acetoacetyl-CoA + H+ + NADH  (mitochondria)
   Genes: HSD17B10 and HADHA and HADH
   Evidence: PMID 10231530, 10329704, 1651711, 1735445, 6773478, 7150615, 8188243, 8687463, 9553139, 8687463, 10231530
   Rhea 30799; KEGG R01975; MetaNetX MNXR189650

10. acetyl-CoA:acetyl-CoA C-acetyltransferase (MAR03885), EC 2.3.1.9
   acetoacetyl-CoA + CoA <=> 2 acetyl-CoA  (mitochondria)
   Genes: ACAT1
   Evidence: PMID 10064897, 10806397, 1121274, 11330060, 15733928, 1679347, 16927236, 17236799, 1735445, 1979337, 3194209, 6131897, 6378901, 7911016, 8241273, 3709573
   Rhea 21039, 21036; KEGG R00238; MetaNetX MNXR190494

11. peptidyl-dipeptidase A (melatonin) (MAR03168), EC 3.4.15.1
   H2O + melatonin <=> H+ + melatonin radical  (cytosol)
   Evidence: PMID 12044950
   MetaNetX MNXR206552

12. melatonin radical to cyclic-3-hydroxymelatonin conversion (MAR03255)
   melatonin radical => cyclic-3-hydroxymelatonin + H+  (cytosol)
   Evidence: PMID 12044950
   MetaNetX MNXR206565

13. 2-amino-3-carboxymuconate semialdehyde to quinolinate conversion (MAR04250)
   2-amino-3-carboxymuconate semialdehyde => H+ + H2O + quinolinate  (cytosol)
   Rhea 25147; KEGG R04293; MetaNetX MNXR197749

14. dopa decarboxylase (3-hydroxy-L-kynurenine) (MAR08091), EC 4.1.1.28
   3-hydroxy-L-kynurenine + H+ => 3-hydroxykynurenamine + CO2  (cytosol)
   Genes: DDC
   KEGG R04172; MetaNetX MNXR94906

15. 3-Hydroxykynurenamine:oxygen oxidoreductase(deaminating)(flavin-containing) (MAR08092), EC 1.4.3.4
   3-hydroxykynurenamine + O2 => 4,8-dihydroxyquinoline + H+ + H2O2 + NH3  (cytosol)
   Genes: MAOB or MAOA
   KEGG R04907; MetaNetX MNXR94907

16. Indole-3-acetaldehyde:NAD+ oxidoreductase (MAR08563), EC 1.2.1.4, 1.2.1.5
   H2O + indole-3-acetaldehyde + NAD+ => 2 H+ + indoleacetate + NADH  (mitochondria)
   Genes: ALDH2 or ALDH1B1 or ALDH7A1
   Rhea 30867; KEGG R02678; MetaNetX MNXR95744

17. unspecific monooxygenase (melatonin) (MAR08566), EC 1.14.14.1
   H+ + melatonin + NADPH + O2 => 6-hydroxymelatonin + H2O + NADP+  (cytosol)
   Genes: CYP1B1 or CYP1A1 or CYP1A2 or CYP2C19
   MetaNetX MNXR101458